Fatty acid synthesis in Streptococcus pneumoniae 2070425
Subsystem of AGORA2 Streptococcus pneumoniae 2070425, a genome-scale metabolic model of Streptococcus pneumoniae 2070425, version 2.01. It holds 103 reactions and 4 genes.

- 10-methyl-undecanoyl-ACP + proton + Malonyl-[acyl-carrier protein] => 12-methyl-3-oxo-tridecanoyl-ACP + acyl carrier protein + Carbon dioxide in the cytosol. 10-methyl-undecanoyl-ACPmalonyl-[acyl-carrier-protein] C-acyltransferase (decarboxylating) (EC 2.3.1.41), encoded by AMCSP05_RS05380 and AMCSP05_RS05355. MetaNetX MNXR47572.
- 12-methyl-3-oxo-tridecanoyl-ACP + proton + Nicotinamide adenine dinucleotide phosphate - reduced <=> 12-methyl-3-hydroxy-tridecanoyl-ACP + Nicotinamide adenine dinucleotide phosphate in the cytosol. 12-methyl-3-oxo-tridecanoyl-ACPNADP+ oxidoreductase (EC 1.1.1.100), encoded by AMCSP05_RS05375. MetaNetX MNXR27700.
- 12-methyl-tridecanoyl-ACP + proton + Malonyl-[acyl-carrier protein] => 14-methyl-3-oxo-pentadecanoyl-ACP + acyl carrier protein + Carbon dioxide in the cytosol. 12-methyl-tridecanoyl-ACPmalonyl-[acyl-carrier-protein] C-acyltransferase (decarboxylating) (EC 2.3.1.41), encoded by AMCSP05_RS05380 and AMCSP05_RS05355. MetaNetX MNXR47573.
- 14-methyl-3-oxo-pentadecanoyl-ACP + proton + Nicotinamide adenine dinucleotide phosphate - reduced <=> 14-methyl-3-hydroxy-pentadecanoyl-ACP + Nicotinamide adenine dinucleotide phosphate in the cytosol. 14-methyl-3-oxo-pentadecanoyl-ACPNADP+ oxidoreductase (EC 1.1.1.100), encoded by AMCSP05_RS05375. MetaNetX MNXR27704.
- 2-methylpropionyl-ACP,isobutyryl-ACP + proton + Malonyl-[acyl-carrier protein] => 4-methyl-3-oxo-pentanoyl-ACP + acyl carrier protein + Carbon dioxide in the cytosol. 2-methylpropionyl-ACPmalonyl-[acyl-carrier-protein] C-acyltransferase (decarboxylating) (EC 2.3.1.41), encoded by AMCSP05_RS05355 and AMCSP05_RS05380. MetaNetX MNXR47568.
- 4-methyl-3-oxo-pentanoyl-ACP + proton + Nicotinamide adenine dinucleotide phosphate - reduced <=> 4-methyl-3-hydroxy-pentanoyl-ACP + Nicotinamide adenine dinucleotide phosphate in the cytosol. 4-methyl-3-oxo-pentanoyl-ACPNADP+ oxidoreductase (EC 1.1.1.100), encoded by AMCSP05_RS05375. MetaNetX MNXR27684.
- 3-methylbutanoyl-ACP,isovaleryl-ACP + proton + Malonyl-[acyl-carrier protein] => 5-methyl-3-oxo-hexanoyl-ACP + acyl carrier protein + Carbon dioxide in the cytosol. 3-methylbutanoyl-ACPmalonyl-[acyl-carrier-protein] C-acyltransferase (decarboxylating) (EC 2.3.1.41), encoded by AMCSP05_RS05355 and AMCSP05_RS05380. MetaNetX MNXR47561.
- 5-methyl-3-oxo-hexanoyl-ACP + proton + Nicotinamide adenine dinucleotide phosphate - reduced <=> 5-methyl-3-hydroxy-hexanoyl-ACP + Nicotinamide adenine dinucleotide phosphate in the cytosol. 5-methyl-3-oxo-hexanoyl-ACPNADP+ oxidoreductase (EC 1.1.1.100), encoded by AMCSP05_RS05375. MetaNetX MNXR27659.
- 5-methyl-3-hydroxy-hexanoyl-ACP => 5-methyl-trans-hex-2-enoyl-ACP + Water in the cytosol. 5-methyl-3-hydroxy-hexanoyl-ACP hydro-lyase (EC 4.2.1.59), no gene assigned. MetaNetX MNXR27660.
- 5-methyl-trans-hex-2-enoyl-ACP + proton + Nicotinamide adenine dinucleotide phosphate - reduced => 5-methyl-hexanoyl-ACP + Nicotinamide adenine dinucleotide phosphate in the cytosol. 5mthex2eACP[c][e]:nad[c]P+ oxidoreductase (A-specific) (EC 1.3.1.10), no gene assigned. MetaNetX MNXR27661.
- 5-methyl-hexanoyl-ACP + proton + Malonyl-[acyl-carrier protein] => 7-methyl-3-oxo-octanoyl-ACP + acyl carrier protein + Carbon dioxide in the cytosol. 5-methyl-hexanoyl-ACPmalonyl-[acyl-carrier-protein] C-acyltransferase (decarboxylating) (EC 2.3.1.41), encoded by AMCSP05_RS05355 and AMCSP05_RS05380. MetaNetX MNXR47562.
- 7-methyl-3-oxo-octanoyl-ACP + proton + Nicotinamide adenine dinucleotide phosphate - reduced <=> 7-methyl-3-hydroxy-octanoyl-ACP + Nicotinamide adenine dinucleotide phosphate in the cytosol. 7-methyl-3-oxo-octanoyl-ACPNADP+ oxidoreductase (EC 1.1.1.100), encoded by AMCSP05_RS05375. MetaNetX MNXR27663.
- 7-methyl-3-hydroxy-octanoyl-ACP => 7-methyl-trans-oct-2-enoyl-ACP + Water in the cytosol. 7-methyl-3-hydroxy-octanoyl-ACP hydro-lyase (EC 4.2.1.59), no gene assigned. MetaNetX MNXR27664.
- 7-methyl-trans-oct-2-enoyl-ACP + proton + Nicotinamide adenine dinucleotide phosphate - reduced => 7-methyl-octanoyl-ACP + Nicotinamide adenine dinucleotide phosphate in the cytosol. 7mtoct2eACP[c][e]:nad[c]P+ oxidoreductase (A-specific) (EC 1.3.1.10), no gene assigned. MetaNetX MNXR27665.
- 7-methyl-octanoyl-ACP + proton + Malonyl-[acyl-carrier protein] => 9-methyl-3-oxo-decanoyl-ACP + acyl carrier protein + Carbon dioxide in the cytosol. 7-methyl-octanoyl-ACPmalonyl-[acyl-carrier-protein] C-acyltransferase (decarboxylating) (EC 2.3.1.41), encoded by AMCSP05_RS05380 and AMCSP05_RS05355. MetaNetX MNXR47563.
- 9-methyl-3-oxo-decanoyl-ACP + proton + Nicotinamide adenine dinucleotide phosphate - reduced <=> 9-methyl-3-hydroxy-decanoyl-ACP + Nicotinamide adenine dinucleotide phosphate in the cytosol. 9-methyl-3-oxo-decanoyl-ACPNADP+ oxidoreductase (EC 1.1.1.100), encoded by AMCSP05_RS05375. MetaNetX MNXR27667.
- 9-methyl-3-hydroxy-decanoyl-ACP => 9-methyl-trans-dec-2-enoyl-ACP + Water in the cytosol. 9-methyl-3-hydroxy-decanoyl-ACP hydro-lyase (EC 4.2.1.59), no gene assigned. MetaNetX MNXR27668.
- 9-methyl-trans-dec-2-enoyl-ACP + proton + Nicotinamide adenine dinucleotide - reduced => 9-methyl-decanoyl-ACP + Nicotinamide adenine dinucleotide in the cytosol. 9-methyl-trans-dec-2-enoyl-ACPNAD+ oxidoreductase (A-specific) (EC 1.3.1.9), no gene assigned. MetaNetX MNXR27715.
- 9-methyl-decanoyl-ACP + proton + Malonyl-[acyl-carrier protein] => 11-methyl-3-oxo-dodecanoyl-ACP + acyl carrier protein + Carbon dioxide in the cytosol. 9-methyl-decanoyl-ACPmalonyl-[acyl-carrier-protein] C-acyltransferase (decarboxylating) (EC 2.3.1.41), encoded by AMCSP05_RS05380 and AMCSP05_RS05355. MetaNetX MNXR47564.
- 11-methyl-3-oxo-dodecanoyl-ACP + proton + Nicotinamide adenine dinucleotide phosphate - reduced <=> 11-methyl-3-hydroxy-dodecanoyl-ACP + Nicotinamide adenine dinucleotide phosphate in the cytosol. 11-methyl-3-oxo-dodecanoyl-ACPNADP+ oxidoreductase (EC 1.1.1.100), encoded by AMCSP05_RS05375. MetaNetX MNXR27671.
- 11-methyl-3-hydroxy-dodecanoyl-ACP => 11-methyl-trans-dodec-2-enoyl-ACP + Water in the cytosol. 11-methyl-3-hydroxy-dodecanoyl-ACP hydro-lyase (EC 4.2.1.59), no gene assigned. MetaNetX MNXR27672.
- 11-methyl-trans-dodec-2-enoyl-ACP + proton + Nicotinamide adenine dinucleotide - reduced => 11-methyl-dodecanoyl-ACP + Nicotinamide adenine dinucleotide in the cytosol. 11-methyl-trans-dodec-2-enoyl-ACPNAD+ oxidoreductase (A-specific) (EC 1.3.1.9), no gene assigned. MetaNetX MNXR27716.
- 11-methyl-dodecanoyl-ACP + proton + Malonyl-[acyl-carrier protein] => 13-methyl-3-oxo-tetra-decanoyl-ACP + acyl carrier protein + Carbon dioxide in the cytosol. 11-methyl-dodecanoyl-ACPmalonyl-[acyl-carrier-protein] C-acyltransferase (decarboxylating) (EC 2.3.1.41), encoded by AMCSP05_RS05355 and AMCSP05_RS05380. MetaNetX MNXR47565.
- 13-methyl-3-oxo-tetra-decanoyl-ACP + proton + Nicotinamide adenine dinucleotide phosphate - reduced <=> 13-methyl-3-hydroxy-tetra-decanoyl-ACP + Nicotinamide adenine dinucleotide phosphate in the cytosol. 13-methyl-3-oxo-tetra-decanoyl-ACPNADP+ oxidoreductase (EC 1.1.1.100), encoded by AMCSP05_RS05375. MetaNetX MNXR27675.
- 13-methyl-3-hydroxy-tetra-decanoyl-ACP => 13-methyl-trans-tetra-dec-2-enoyl-ACP + Water in the cytosol. 13-methyl-3-hydroxy-tetra-decanoyl-ACP hydro-lyase (EC 4.2.1.59), no gene assigned. MetaNetX MNXR27676.
- 13-methyl-trans-tetra-dec-2-enoyl-ACP + proton + Nicotinamide adenine dinucleotide - reduced => 13-methyl-tetra-decanoyl-ACP + Nicotinamide adenine dinucleotide in the cytosol. 13-methyl-trans-tetra-dec-2-enoyl-ACPNAD+ oxidoreductase (A-specific) (EC 1.3.1.9), no gene assigned. MetaNetX MNXR27717.
- 13-methyl-tetra-decanoyl-ACP + proton + Malonyl-[acyl-carrier protein] => 15-methyl-3-oxo-hexa-decanoyl-ACP + acyl carrier protein + Carbon dioxide in the cytosol. 13-methyl-tetra-decanoyl-ACPmalonyl-[acyl-carrier-protein] C-acyltransferase (decarboxylating) (EC 2.3.1.41), encoded by AMCSP05_RS05355 and AMCSP05_RS05380. MetaNetX MNXR47566.
- 15-methyl-3-oxo-hexa-decanoyl-ACP + proton + Nicotinamide adenine dinucleotide phosphate - reduced <=> 15-methyl-3-hydroxy-hexa-decanoyl-ACP + Nicotinamide adenine dinucleotide phosphate in the cytosol. 15-methyl-3-oxo-hexa-decanoyl-ACPNADP+ oxidoreductase (EC 1.1.1.100), encoded by AMCSP05_RS05375. MetaNetX MNXR27679.
- 15-methyl-3-hydroxy-hexa-decanoyl-ACP => 15-methyl-trans-hexa-dec-2-enoyl-ACP + Water in the cytosol. 15-methyl-3-hydroxy-hexa-decanoyl-ACP hydro-lyase (EC 4.2.1.59), no gene assigned. MetaNetX MNXR27680.
- 15-methyl-trans-hexa-dec-2-enoyl-ACP + proton + Nicotinamide adenine dinucleotide phosphate - reduced => 15-methyl-hexa-decanoyl-ACP + Nicotinamide adenine dinucleotide phosphate in the cytosol. 15mtpalm2eACP[c][e]:nad[c]P+ oxidoreductase (A-specific) (EC 1.3.1.10), no gene assigned. MetaNetX MNXR27681.
- 2-methylbutanoyl-ACP,2-methylbutyryl-ACP + proton + Malonyl-[acyl-carrier protein] => 4-methyl-3-oxo-hexanoyl-ACP + acyl carrier protein + Carbon dioxide in the cytosol. 4-methyl-3-oxo-hexanoyl-ACPmalonyl-[acyl-carrier-protein] C-acyltransferase (decarboxylating) (EC 2.3.1.41), encoded by AMCSP05_RS05380 and AMCSP05_RS05355. MetaNetX MNXR47554.
- 4-methyl-3-oxo-hexanoyl-ACP + proton + Nicotinamide adenine dinucleotide phosphate - reduced <=> 4-methyl-3-hydroxy-hexanoyl-ACP + Nicotinamide adenine dinucleotide phosphate in the cytosol. 4-methyl-3-oxo-hexanoyl-ACPNADP+ oxidoreductase (EC 1.1.1.100), encoded by AMCSP05_RS05375. MetaNetX MNXR27634.
- 4-methyl-3-hydroxy-hexanoyl-ACP => 4-methyl-trans-hex-2-enoyl-ACP + Water in the cytosol. 4-methyl-3-hydroxy-hexanoyl-ACP hydro-lyase (EC 4.2.1.59), no gene assigned. MetaNetX MNXR27635.
- 4-methyl-trans-hex-2-enoyl-ACP + proton + Nicotinamide adenine dinucleotide phosphate - reduced => 4-methyl-hexanoyl-ACP + Nicotinamide adenine dinucleotide phosphate in the cytosol. 4mthex2eACP[c][e]:nad[c]P+ oxidoreductase (A-specific) (EC 1.3.1.10), no gene assigned. MetaNetX MNXR27636.
- 4-methyl-hexanoyl-ACP + proton + Malonyl-[acyl-carrier protein] => 6-methyl-3-oxo-octanoyl-ACP + acyl carrier protein + Carbon dioxide in the cytosol. 4-methyl-hexanoyl-ACPmalonyl-[acyl-carrier-protein] C-acyltransferase (decarboxylating) (EC 2.3.1.41), encoded by AMCSP05_RS05380 and AMCSP05_RS05355. MetaNetX MNXR47555.
- 6-methyl-3-oxo-octanoyl-ACP + proton + Nicotinamide adenine dinucleotide phosphate - reduced <=> 6-methyl-3-hydroxy-octanoyl-ACP + Nicotinamide adenine dinucleotide phosphate in the cytosol. 6-methyl-3-oxo-octanoyl-ACPNADP+ oxidoreductase (EC 1.1.1.100), encoded by AMCSP05_RS05375. MetaNetX MNXR27638.
- 6-methyl-3-hydroxy-octanoyl-ACP => 6-methyl-trans-oct-2-enoyl-ACP + Water in the cytosol. 6-methyl-3-hydroxy-octanoyl-ACP hydro-lyase (EC 4.2.1.59), no gene assigned. MetaNetX MNXR27639.
- 6-methyl-trans-oct-2-enoyl-ACP + proton + Nicotinamide adenine dinucleotide - reduced => 6-methyl-octanoyl-ACP + Nicotinamide adenine dinucleotide in the cytosol. 6-methyl-trans-oct-2-enoyl-ACPNAD+ oxidoreductase (A-specific) (EC 1.3.1.9), no gene assigned. MetaNetX MNXR27708.
- 6-methyl-octanoyl-ACP + proton + Malonyl-[acyl-carrier protein] => 8-methyl-3-oxo-decanoyl-ACP + acyl carrier protein + Carbon dioxide in the cytosol. 6-methyl-octanoyl-ACPmalonyl-[acyl-carrier-protein] C-acyltransferase (decarboxylating) (EC 2.3.1.41), encoded by AMCSP05_RS05380 and AMCSP05_RS05355. MetaNetX MNXR47556.
- 8-methyl-3-oxo-decanoyl-ACP + proton + Nicotinamide adenine dinucleotide phosphate - reduced <=> 8-methyl-3-hydroxy-decanoyl-ACP + Nicotinamide adenine dinucleotide phosphate in the cytosol. 8-methyl-3-oxo-decanoyl-ACPNADP+ oxidoreductase (EC 1.1.1.100), encoded by AMCSP05_RS05375. MetaNetX MNXR27642.
- 8-methyl-3-hydroxy-decanoyl-ACP => 8-methyl-trans-dec-2-enoyl-ACP + Water in the cytosol. 8-methyl-3-hydroxy-decanoyl-ACP hydro-lyase (EC 4.2.1.59), no gene assigned. MetaNetX MNXR27643.
- 8-methyl-trans-dec-2-enoyl-ACP + proton + Nicotinamide adenine dinucleotide - reduced => 8-methyl-decanoyl-ACP + Nicotinamide adenine dinucleotide in the cytosol. 8-methyl-trans-dec-2-enoyl-ACPNAD+ oxidoreductase (A-specific) (EC 1.3.1.9), no gene assigned. MetaNetX MNXR27709.
- 8-methyl-decanoyl-ACP + proton + Malonyl-[acyl-carrier protein] => 10-methyl-3-oxo-dodecanoyl-ACP + acyl carrier protein + Carbon dioxide in the cytosol. 8-methyl-decanoyl-ACPmalonyl-[acyl-carrier-protein] C-acyltransferase (decarboxylating) (EC 2.3.1.41), encoded by AMCSP05_RS05380 and AMCSP05_RS05355. MetaNetX MNXR47557.
- 10-methyl-3-oxo-dodecanoyl-ACP + proton + Nicotinamide adenine dinucleotide phosphate - reduced <=> 10-methyl-3-hydroxy-dodecanoyl-ACP + Nicotinamide adenine dinucleotide phosphate in the cytosol. 10-methyl-3-oxo-dodecanoyl-ACPNADP+ oxidoreductase (EC 1.1.1.100), encoded by AMCSP05_RS05375. MetaNetX MNXR27646.
- 10-methyl-3-hydroxy-dodecanoyl-ACP => 10-methyl-trans-dodec-2-enoyl-ACP + Water in the cytosol. 10-methyl-3-hydroxy-dodecanoyl-ACP hydro-lyase (EC 4.2.1.59), no gene assigned. MetaNetX MNXR27647.
- 10-methyl-trans-dodec-2-enoyl-ACP + proton + Nicotinamide adenine dinucleotide phosphate - reduced => 10-methyl-dodecanoyl-ACP + Nicotinamide adenine dinucleotide phosphate in the cytosol. 10mtddec2eACP[c][e]:nad[c]P+ oxidoreductase (A-specific) (EC 1.3.1.10), no gene assigned. MetaNetX MNXR27648.
- 10-methyl-dodecanoyl-ACP + proton + Malonyl-[acyl-carrier protein] => 12-methyl-3-oxo-tetra-decanoyl-ACP + acyl carrier protein + Carbon dioxide in the cytosol. 10-methyl-dodecanoyl-ACPmalonyl-[acyl-carrier-protein] C-acyltransferase (decarboxylating) (EC 2.3.1.41), encoded by AMCSP05_RS05380 and AMCSP05_RS05355. MetaNetX MNXR47558.
- 12-methyl-3-oxo-tetra-decanoyl-ACP + proton + Nicotinamide adenine dinucleotide phosphate - reduced <=> 12-methyl-3-hydroxy-tetra-decanoyl-ACP + Nicotinamide adenine dinucleotide phosphate in the cytosol. 12-methyl-3-oxo-tetra-decanoyl-ACPNADP+ oxidoreductase (EC 1.1.1.100), encoded by AMCSP05_RS05375. MetaNetX MNXR27650.
- 12-methyl-3-hydroxy-tetra-decanoyl-ACP => 12-methyl-trans-tetra-dec-2-enoyl-ACP + Water in the cytosol. 12-methyl-3-hydroxy-tetra-decanoyl-ACP hydro-lyase (EC 4.2.1.59), no gene assigned. MetaNetX MNXR27651.
- 12-methyl-trans-tetra-dec-2-enoyl-ACP + proton + Nicotinamide adenine dinucleotide - reduced => 12-methyl-tetra-decanoyl-ACP + Nicotinamide adenine dinucleotide in the cytosol. 12-methyl-trans-tetra-dec-2-enoyl-ACPNAD+ oxidoreductase (A-specific) (EC 1.3.1.9), no gene assigned. MetaNetX MNXR27711.
- 12-methyl-tetra-decanoyl-ACP + proton + Malonyl-[acyl-carrier protein] => 14-methyl-3-oxo-hexa-decanoyl-ACP + acyl carrier protein + Carbon dioxide in the cytosol. 12-methyl-tetra-decanoyl-ACPmalonyl-[acyl-carrier-protein] C-acyltransferase (decarboxylating) (EC 2.3.1.41), encoded by AMCSP05_RS05380 and AMCSP05_RS05355. MetaNetX MNXR47559.
- 14-methyl-3-oxo-hexa-decanoyl-ACP + proton + Nicotinamide adenine dinucleotide phosphate - reduced <=> 14-methyl-3-hydroxy-hexa-decanoyl-ACP + Nicotinamide adenine dinucleotide phosphate in the cytosol. 14-methyl-3-oxo-hexa-decanoyl-ACPNADP+ oxidoreductase (EC 1.1.1.100), encoded by AMCSP05_RS05375. MetaNetX MNXR27654.
- 14-methyl-3-hydroxy-hexa-decanoyl-ACP => 14-methyl-trans-hexa-dec-2-enoyl-ACP + Water in the cytosol. 14-methyl-3-hydroxy-hexa-decanoyl-ACP hydro-lyase (EC 4.2.1.59), no gene assigned. MetaNetX MNXR27655.
- 14-methyl-trans-hexa-dec-2-enoyl-ACP + proton + Nicotinamide adenine dinucleotide phosphate - reduced => 14-methyl-hexa-decanoyl-ACP + Nicotinamide adenine dinucleotide phosphate in the cytosol. 14mtpalm2eACP[c][e]:nad[c]P+ oxidoreductase (A-specific) (EC 1.3.1.10), no gene assigned. MetaNetX MNXR27656.
- 4-methyl-pentanoyl-ACP + proton + Malonyl-[acyl-carrier protein] => 6-methyl-3-oxo-heptanoyl-ACP + acyl carrier protein + Carbon dioxide in the cytosol. 4-methyl-pentanoyl-ACPmalonyl-[acyl-carrier-protein] C-acyltransferase (decarboxylating) (EC 2.3.1.41), encoded by AMCSP05_RS05380 and AMCSP05_RS05355. MetaNetX MNXR47569.
- 6-methyl-3-oxo-heptanoyl-ACP + proton + Nicotinamide adenine dinucleotide phosphate - reduced <=> 6-methyl-3-hydroxy-heptanoyl-ACP + Nicotinamide adenine dinucleotide phosphate in the cytosol. 6-methyl-3-oxo-heptanoyl-ACPNADP+ oxidoreductase (EC 1.1.1.100), encoded by AMCSP05_RS05375. MetaNetX MNXR27688.
- 6-methyl-heptanoyl-ACP + proton + Malonyl-[acyl-carrier protein] => 8-methyl-3-oxo-nonanoyl-ACP + acyl carrier protein + Carbon dioxide in the cytosol. 6-methyl-heptanoyl-ACPmalonyl-[acyl-carrier-protein] C-acyltransferase (decarboxylating) (EC 2.3.1.41), encoded by AMCSP05_RS05355 and AMCSP05_RS05380. MetaNetX MNXR47570.
- 8-methyl-3-oxo-nonanoyl-ACP + proton + Nicotinamide adenine dinucleotide phosphate - reduced <=> 8-methyl-3-hydroxy-nonanoyl-ACP + Nicotinamide adenine dinucleotide phosphate in the cytosol. 8-methyl-3-oxo-nonanoyl-ACPNADP+ oxidoreductase (EC 1.1.1.100), encoded by AMCSP05_RS05375. MetaNetX MNXR27692.
- 8-methyl-nonanoyl-ACP + proton + Malonyl-[acyl-carrier protein] => 10-methyl-3-oxo-undecanoyl-ACP + acyl carrier protein + Carbon dioxide in the cytosol. 8-methyl-nonanoyl-ACPmalonyl-[acyl-carrier-protein] C-acyltransferase (decarboxylating) (EC 2.3.1.41), encoded by AMCSP05_RS05355 and AMCSP05_RS05380. MetaNetX MNXR47571.
- 10-methyl-3-oxo-undecanoyl-ACP + proton + Nicotinamide adenine dinucleotide phosphate - reduced <=> 10-methyl-3-hydroxy-undecanoyl-ACP + Nicotinamide adenine dinucleotide phosphate in the cytosol. 10-methyl-3-oxo-undecanoyl-ACPNADP+ oxidoreductase (EC 1.1.1.100), encoded by AMCSP05_RS05375. MetaNetX MNXR27696.
- ATP + Coenzyme A + tetradecanoate (n-C14:0) => AMP + Diphosphate + Tetradecanoyl-CoA (n-C14:0CoA) in the cytosol. Fatty-Acid- Coenzyme A Ligase (Tetradecanoate) (EC 6.2.1.3), encoded by AMCSP05_RS08150.
- ATP + Coenzyme A + Hexadecanoate (n-C16:0) => AMP + Palmitoyl-CoA (n-C16:0CoA) + Diphosphate in the cytosol. C160 Fatty Acid Activation (EC 6.2.1.3), encoded by AMCSP05_RS08150.
- ATP + Coenzyme A + Hexadecenoate (n-C16:1) <=> AMP + Hexadecenoyl-CoA (n-C16:1CoA) + Diphosphate in the cytosol. Fatty-Acid- Coenzyme A Ligase (Hexadecenoate), encoded by AMCSP05_RS08150. MetaNetX MNXR99156.
- ATP + Coenzyme A + octadecanoate (n-C18:0) => AMP + Diphosphate + Stearoyl-CoA (n-C18:0CoA) in the cytosol. C180 Fatty Acid Activation (EC 6.2.1.3), encoded by AMCSP05_RS08150.
- ATP + Coenzyme A + octadecenoate (n-C18:1) => AMP + Octadecenoyl-CoA (n-C18:1CoA) + Diphosphate in the cytosol. C181 Fatty Acid Activation (EC 6.2.1.3), encoded by AMCSP05_RS08150.
- ATP + Coenzyme A + Fatty acid (Anteiso-C15:0) <=> fa4coa,Anteiso-C15:0 CoA Anteisopentadecanoyl-CoA + AMP + Diphosphate in the cytosol. fatty-acid--CoA ligase (ANTEISO15) (EC 6.2.1.3), encoded by AMCSP05_RS08150. MetaNetX MNXR27602.
- ATP + Coenzyme A + Fatty acid (Anteiso-C17:0) <=> fa12coa,Anteiso-C17:0 CoA Anteisoheptadecanoyl-CoA + AMP + Diphosphate in the cytosol. fatty-acid--CoA ligase (ANTEISO17) (EC 6.2.1.3), encoded by AMCSP05_RS08150. MetaNetX MNXR27605.
- ATP + Coenzyme A + Fatty acid (Iso-C14:0) <=> AMP + fa1coa,Iso-C14:0 CoA Isotetradecanoyl-CoA + Diphosphate in the cytosol. fatty-acid--CoA ligase (ISO14) (EC 6.2.1.3), encoded by AMCSP05_RS08150. MetaNetX MNXR27601.
- ATP + Coenzyme A + Fatty acid (Iso-C15:0) <=> AMP + fa3coa,Iso-C15:0 CoA Isopentadecanoyl-CoA + Diphosphate in the cytosol. fatty-acid--CoA ligase (ISO15) (EC 6.2.1.3), encoded by AMCSP05_RS08150. MetaNetX MNXR27603.
- ATP + Coenzyme A + Fatty acid (iso-C16:0) <=> AMP + fa6coa,Iso-C16:0 CoA Isohexadecanoyl-CoA + Diphosphate in the cytosol. fatty-acid--CoA ligase (ISO16) (EC 6.2.1.3), encoded by AMCSP05_RS08150. MetaNetX MNXR27604.
- ATP + Coenzyme A + Fatty acid (Iso-C17:0) <=> AMP + fa11coa, Iso-C17:0 CoA Isoheptadecanoyl-CoA + Diphosphate in the cytosol. fatty-acid--CoA ligase (ISO17) (EC 6.2.1.3), encoded by AMCSP05_RS08150. MetaNetX MNXR27606.
- Acetyl-ACP + proton + Malonyl-[acyl-carrier protein] => acyl carrier protein + Acetoacetyl-ACP + Carbon dioxide in the cytosol. beta-ketoacyl-ACP synthase (EC 2.3.1.41), encoded by AMCSP05_RS05380 and AMCSP05_RS05355. MetaNetX MNXR83172.
- Acetoacetyl-ACP + proton + Nicotinamide adenine dinucleotide phosphate - reduced <=> (3R)-3-Hydroxyacyl-[acyl-carrier protein] + Nicotinamide adenine dinucleotide phosphate in the cytosol. 3-oxoacyl-[acyl-carrier-protein] reductase (n-C4:0) (EC 1.1.1.100), encoded by AMCSP05_RS05375. MetaNetX MNXR74285.
- (3R)-3-Hydroxyacyl-[acyl-carrier protein] => But-2-enoyl-[acyl-carrier protein] + Water in the cytosol. 3-hydroxyacyl-[acyl-carrier-protein] dehydratase (n-C4:0) (EC 4.2.1.59), no gene assigned. MetaNetX MNXR71008.
- But-2-enoyl-[acyl-carrier protein] + proton + Nicotinamide adenine dinucleotide - reduced => Butyryl-ACP (n-C4:0ACP) + Nicotinamide adenine dinucleotide in the cytosol. enoyl-[acyl-carrier-protein] reductase (NADH) (n-C4:0) (EC 1.3.1.9), no gene assigned.
- Butyryl-ACP (n-C4:0ACP) + proton + Malonyl-[acyl-carrier protein] => 3-Oxohexanoyl-[acyl-carrier protein] + acyl carrier protein + Carbon dioxide in the cytosol. 3-oxoacyl-[acyl-carrier-protein] synthase (n-C6:0) (EC 2.3.1.41), encoded by AMCSP05_RS05355 and AMCSP05_RS05380. MetaNetX MNXR81385.
- 3-Oxohexanoyl-[acyl-carrier protein] + proton + Nicotinamide adenine dinucleotide phosphate - reduced <=> (R)-3-Hydroxyhexanoyl-[acyl-carrier protein] + Nicotinamide adenine dinucleotide phosphate in the cytosol. 3-oxoacyl-[acyl-carrier-protein] reductase (n-C6:0) (EC 1.1.1.100), encoded by AMCSP05_RS05375. MetaNetX MNXR68190.
- (R)-3-Hydroxyhexanoyl-[acyl-carrier protein] => Water + trans-Hex-2-enoyl-[acyl-carrier protein] in the cytosol. 3-hydroxyacyl-[acyl-carrier-protein] dehydratase (n-C6:0) (EC 4.2.1.59), no gene assigned. MetaNetX MNXR68177.
- proton + Nicotinamide adenine dinucleotide - reduced + trans-Hex-2-enoyl-[acyl-carrier protein] => Hexanoyl-ACP (n-C6:0ACP) + Nicotinamide adenine dinucleotide in the cytosol. enoyl-[acyl-carrier-protein] reductase (NADH) (n-C6:0) (EC 1.3.1.9), no gene assigned. MetaNetX MNXR68780.
- proton + Hexanoyl-ACP (n-C6:0ACP) + Malonyl-[acyl-carrier protein] => 3-Oxooctanoyl-[acyl-carrier protein] + acyl carrier protein + Carbon dioxide in the cytosol. 3-oxoacyl-[acyl-carrier-protein] synthase (n-C8:0) (EC 2.3.1.41), encoded by AMCSP05_RS05355 and AMCSP05_RS05380. MetaNetX MNXR81386.
- 3-Oxooctanoyl-[acyl-carrier protein] + proton + Nicotinamide adenine dinucleotide phosphate - reduced <=> (R)-3-Hydroxyoctanoyl-[acyl-carrier protein] + Nicotinamide adenine dinucleotide phosphate in the cytosol. 3-oxoacyl-[acyl-carrier-protein] reductase (n-C8:0) (EC 1.1.1.100), encoded by AMCSP05_RS05375. MetaNetX MNXR68191.
- (R)-3-Hydroxyoctanoyl-[acyl-carrier protein] => Water + trans-Oct-2-enoyl-[acyl-carrier protein] in the cytosol. 3-hydroxyacyl-[acyl-carrier-protein] dehydratase (n-C8:0) (EC 4.2.1.59), no gene assigned. MetaNetX MNXR68178.
- proton + Nicotinamide adenine dinucleotide - reduced + trans-Oct-2-enoyl-[acyl-carrier protein] => Nicotinamide adenine dinucleotide + Octanoyl-ACP (n-C8:0ACP) in the cytosol. enoyl-[acyl-carrier-protein] reductase (NADH) (n-C8:0) (EC 1.3.1.9), no gene assigned. MetaNetX MNXR68782.
- proton + Malonyl-[acyl-carrier protein] + Octanoyl-ACP (n-C8:0ACP) => 3-Oxodecanoyl-[acyl-carrier protein] + acyl carrier protein + Carbon dioxide in the cytosol. 3-oxoacyl-[acyl-carrier-protein] synthase (n-C10:0) (EC 2.3.1.41), encoded by AMCSP05_RS05380 and AMCSP05_RS05355. MetaNetX MNXR81380.
- 3-Oxodecanoyl-[acyl-carrier protein] + proton + Nicotinamide adenine dinucleotide phosphate - reduced <=> (R)-3-Hydroxydecanoyl-[acyl-carrier protein] + Nicotinamide adenine dinucleotide phosphate in the cytosol. 3-oxoacyl-[acyl-carrier-protein] reductase (n-C10:0) (EC 1.1.1.100), encoded by AMCSP05_RS05375. MetaNetX MNXR68183.
- (R)-3-Hydroxydecanoyl-[acyl-carrier protein] => Water + trans-Dec-2-enoyl-[acyl-carrier protein] in the cytosol. 3-hydroxyacyl-[acyl-carrier-protein] dehydratase (n-C10:0) (EC 4.2.1.59), no gene assigned. MetaNetX MNXR68167.
- proton + Nicotinamide adenine dinucleotide - reduced + trans-Dec-2-enoyl-[acyl-carrier protein] => Decanoyl-ACP (n-C10:0ACP) + Nicotinamide adenine dinucleotide in the cytosol. enoyl-[acyl-carrier-protein] reductase (NADH) (n-C10:0) (EC 1.3.1.9), no gene assigned. MetaNetX MNXR68768.
- Decanoyl-ACP (n-C10:0ACP) + proton + Malonyl-[acyl-carrier protein] => 3-Oxododecanoyl-[acyl-carrier protein] + acyl carrier protein + Carbon dioxide in the cytosol. 3-oxoacyl-[acyl-carrier-protein] synthase (n-C12:0) (EC 2.3.1.41), encoded by AMCSP05_RS05355 and AMCSP05_RS05380. MetaNetX MNXR81381.
- 3-Oxododecanoyl-[acyl-carrier protein] + proton + Nicotinamide adenine dinucleotide phosphate - reduced <=> (R)-3-Hydroxydodecanoyl-[acyl-carrier protein] + Nicotinamide adenine dinucleotide phosphate in the cytosol. 3-oxoacyl-[acyl-carrier-protein] reductase (n-C12:0) (EC 1.1.1.100), encoded by AMCSP05_RS05375. MetaNetX MNXR68184.
- (R)-3-Hydroxydodecanoyl-[acyl-carrier protein] => Water + trans-Dodec-2-enoyl-[acyl-carrier protein] in the cytosol. 3-hydroxyacyl-[acyl-carrier-protein] dehydratase (n-C12:0) (EC 4.2.1.59), no gene assigned. MetaNetX MNXR68168.
- proton + Nicotinamide adenine dinucleotide - reduced + trans-Dodec-2-enoyl-[acyl-carrier protein] => Dodecanoyl-ACP (n-C12:0ACP) + Nicotinamide adenine dinucleotide in the cytosol. enoyl-[acyl-carrier-protein] reductase (NADH) (n-C12:0) (EC 1.3.1.9), no gene assigned. MetaNetX MNXR68770.
- Dodecanoyl-ACP (n-C12:0ACP) + proton + Malonyl-[acyl-carrier protein] => 3-Oxotetradecanoyl-[acyl-carrier protein] + acyl carrier protein + Carbon dioxide in the cytosol. 3-oxoacyl-[acyl-carrier-protein] synthase (n-C14:0) (EC 2.3.1.41), encoded by AMCSP05_RS05355 and AMCSP05_RS05380. MetaNetX MNXR81382.
- 3-Oxotetradecanoyl-[acyl-carrier protein] + proton + Nicotinamide adenine dinucleotide phosphate - reduced <=> (R)-3-Hydroxytetradecanoyl-[acyl-carrier protein] + Nicotinamide adenine dinucleotide phosphate in the cytosol. 3-oxoacyl-[acyl-carrier-protein] reductase (n-C14:0) (EC 1.1.1.100), encoded by AMCSP05_RS05375. MetaNetX MNXR68185.
- (R)-3-Hydroxytetradecanoyl-[acyl-carrier protein] => Water + trans-Tetradec-2-enoyl-[acyl-carrier protein] in the cytosol. 3-hydroxyacyl-[acyl-carrier-protein] dehydratase (n-C14:0) (EC 4.2.1.59), no gene assigned. MetaNetX MNXR68170.
- proton + Nicotinamide adenine dinucleotide - reduced + trans-Tetradec-2-enoyl-[acyl-carrier protein] => Myristoyl-ACP (n-C14:0ACP) + Nicotinamide adenine dinucleotide in the cytosol. enoyl-[acyl-carrier-protein] reductase (NADH) (n-C14:0) (EC 1.3.1.9), no gene assigned. MetaNetX MNXR68773.
- proton + Malonyl-[acyl-carrier protein] + Myristoyl-ACP (n-C14:0ACP) => 3-Oxohexadecanoyl-[acyl-carrier protein] + acyl carrier protein + Carbon dioxide in the cytosol. 3-oxoacyl-[acyl-carrier-protein] synthase (n-C16:0) (EC 2.3.1.41), encoded by AMCSP05_RS05380 and AMCSP05_RS05355. MetaNetX MNXR81383.
- 3-Oxohexadecanoyl-[acyl-carrier protein] + proton + Nicotinamide adenine dinucleotide phosphate - reduced <=> R-3-hydroxypalmitoyl-[acyl-carrier protein] + Nicotinamide adenine dinucleotide phosphate in the cytosol. 3-oxoacyl-[acyl-carrier-protein] reductase (n-C16:0) (EC 1.1.1.100), encoded by AMCSP05_RS05375. MetaNetX MNXR68186.
- R-3-hydroxypalmitoyl-[acyl-carrier protein] => Water + trans-Hexadec-2-enoyl-[acyl-carrier protein] in the cytosol. 3-hydroxyacyl-[acyl-carrier-protein] dehydratase (n-C16:0) (EC 4.2.1.59), no gene assigned. MetaNetX MNXR68172.
- proton + Nicotinamide adenine dinucleotide - reduced + trans-Hexadec-2-enoyl-[acyl-carrier protein] => Nicotinamide adenine dinucleotide + Palmitoyl-ACP (n-C16:0ACP) in the cytosol. enoyl-[acyl-carrier-protein] reductase (NADH) (n-C16:0) (EC 1.3.1.9), no gene assigned. MetaNetX MNXR74372.
- proton + Malonyl-[acyl-carrier protein] + Palmitoyl-ACP (n-C16:0ACP) => 3-Oxooctadecanoyl-[acyl-carrier protein] + acyl carrier protein + Carbon dioxide in the cytosol. 3-oxoacyl-[acyl-carrier-protein] synthase (n-C18:0) (EC 2.3.1.41), encoded by AMCSP05_RS05380 and AMCSP05_RS05355. MetaNetX MNXR79893.
- 3-Oxooctadecanoyl-[acyl-carrier protein] + proton + Nicotinamide adenine dinucleotide phosphate - reduced <=> (R)-3-Hydroxyoctadecanoyl-[acyl-carrier protein] + Nicotinamide adenine dinucleotide phosphate in the cytosol. 3-oxoacyl-[acyl-carrier-protein] reductase (n-C18:0) (EC 1.1.1.100), encoded by AMCSP05_RS05375. MetaNetX MNXR27735.
- (R)-3-Hydroxyoctadecanoyl-[acyl-carrier protein] => Water + trans-octadec-2-enoyl-[acyl-carrier protein] in the cytosol. 3-hydroxyacyl-[acyl-carrier-protein] dehydratase (n-C18:0) (EC 4.2.1.59), no gene assigned. MetaNetX MNXR27736.
- proton + Nicotinamide adenine dinucleotide - reduced + trans-octadec-2-enoyl-[acyl-carrier protein] => Nicotinamide adenine dinucleotide + Octadecanoyl-ACP (n-C18:0ACP) in the cytosol. enoyl-[acyl-carrier-protein] reductase (NADH) (n-C18:0) (EC 1.3.1.9), no gene assigned. MetaNetX MNXR27738.